# Cardiolipin Biosynthesis CL(20:4(5Z,8Z,11Z,14Z)/20:4(5Z,8Z,11Z,14Z)/22:6(4Z,7Z,10Z,13Z,16Z,19Z)/16:1(9Z)) (SMP0095199, PW096220)

Organism: Rattus norvegicus
Category: Metabolic

## Description
Cardiolipin (CL) is an important component of the inner mitochondrial membrane where it constitutes about 20% of the total lipid composition. It is essential for the optimal function of numerous enzymes that are involved in mitochondrial energy metabolism (Wikipedia). Cardiolipin biosynthesis occurs mainly in the mitochondria, but there also exists an alternative synthesis route for CDP-diacylglycerol that takes place in the endoplasmic reticulum. This second route may supplement this pathway. All membrane-localized enzymes are coloured dark green in the image. First, dihydroxyacetone phosphate (or glycerone phosphate) from glycolysis is used by the cytosolic enzyme glycerol-3-phosphate dehydrogenase [NAD(+)] to synthesize sn-glycerol 3-phosphate. Second, the mitochondrial outer membrane enzyme glycerol-3-phosphate acyltransferase esterifies an acyl-group to the sn-1 position of sn-glycerol 3-phosphate to form 1-acyl-sn-glycerol 3-phosphate (lysophosphatidic acid or LPA). Third, the enzyme 1-acyl-sn-glycerol-3-phosphate acyltransferase converts LPA into phosphatidic acid (PA or 1,2-diacyl-sn-glycerol 3-phosphate) by esterifying an acyl-group to the sn-2 position of the glycerol backbone. PA is then transferred to the inner mitochondrial membrane to continue cardiolipin synthesis. Fourth, magnesium-dependent phosphatidate cytidylyltransferase catalyzes the conversion of PA into CDP-diacylglycerol. Fifth, CDP-diacylglycerol--glycerol-3-phosphate 3-phosphatidyltransferase synthesizes phosphatidylglycerophosphate (PGP). Sixth, phosphatidylglycerophosphatase and protein-tyrosine phosphatase dephosphorylates PGP to form phosphatidylglycerol (PG). Last, cardiolipin synthase catalyzes the synthesis of cardiolipin by transferring a phosphatidyl group from a second CDP-diacylglycerol to PG. It requires a divalent metal cation cofactor.

## Steps
1. NADH + Dihydroxyacetone phosphate + Hydrogen Ion => NAD + Glycerol 3-phosphate; catalysed by Glycerol-3-phosphate dehydrogenase [NAD(+)], cytoplasmic (Gpd1l)
2. Arachidonyl-CoA + Glycerol 3-phosphate => Coenzyme A + LPA(20:4(5Z,8Z,11Z,14Z)/0:0); catalysed by Glycerol-3-phosphate acyltransferase 2, mitochondrial (Gpat2)
3. LPA(20:4(5Z,8Z,11Z,14Z)/0:0) + Arachidonyl-CoA => Coenzyme A + PA(20:4(5Z,8Z,11Z,14Z)/20:4(5Z,8Z,11Z,14Z)); catalysed by 1-acylglycerol-3-phosphate O-acyltransferase 1
4. Transport: PA(20:4(5Z,8Z,11Z,14Z)/20:4(5Z,8Z,11Z,14Z)) [Mitochondrial Outer Membrane] => PA(20:4(5Z,8Z,11Z,14Z)/20:4(5Z,8Z,11Z,14Z)) [Mitochondrial Inner Membrane]
5. Cytidine triphosphate + PA(20:4(5Z,8Z,11Z,14Z)/20:4(5Z,8Z,11Z,14Z)) => Pyrophosphate + CDP-DG(20:4(5Z,8Z,11Z,14Z)/20:4(5Z,8Z,11Z,14Z)); catalysed by Phosphatidate cytidylyltransferase (Cds2); EC 2.7.7.41
6. CDP-DG(20:4(5Z,8Z,11Z,14Z)/20:4(5Z,8Z,11Z,14Z)) + Glycerol 3-phosphate => Cytidine monophosphate + PGP(20:4(5Z,8Z,11Z,14Z)/20:4(5Z,8Z,11Z,14Z)); catalysed by CDP-diacylglycerol--glycerol-3-phosphate 3-phosphatidyltransferase (Pgs1); EC 2.7.8.5
7. Water + PGP(20:4(5Z,8Z,11Z,14Z)/20:4(5Z,8Z,11Z,14Z)) => Phosphate + PG(20:4(5Z,8Z,11Z,14Z)/20:4(5Z,8Z,11Z,14Z)); catalysed by Phosphatidylglycerophosphatase and protein-tyrosine phosphatase 1 (Ptpmt1)
8. PG(20:4(5Z,8Z,11Z,14Z)/20:4(5Z,8Z,11Z,14Z)) + CDP-DG(22:6(4Z,7Z,10Z,13Z,16Z,19Z)/16:1(9Z)) => Cytidine monophosphate + CL(20:4(5Z,8Z,11Z,14Z)/20:4(5Z,8Z,11Z,14Z)/22:6(4Z,7Z,10Z,13Z,16Z,19Z)/16:1(9Z)); catalysed by Cardiolipin synthase (CMP-forming) (Crls1)

## Linked pathways
Glycolysis via Dihydroxyacetone phosphate

## Proteins
Phosphatidate cytidylyltransferase (Cds2, G3V8W2); Phosphatidylglycerophosphatase and protein-tyrosine phosphatase 1 (Ptpmt1, G3V7B6); CDP-diacylglycerol--glycerol-3-phosphate 3-phosphatidyltransferase (Pgs1, D4A5W8); Cardiolipin synthase (CMP-forming) (Crls1, Q5U2V5); Glycerol-3-phosphate dehydrogenase [NAD(+)] (Gpd1l, D3ZAP9); Glycerol-3-phosphate acyltransferase 2, mitochondrial (Gpat2, D3ZI76); 1-acylglycerol-3-phosphate O-acyltransferase 1

## Metabolites
Arachidonyl-CoA; CDP-DG(20:4(5Z,8Z,11Z,14Z)/20:4(5Z,8Z,11Z,14Z)); CDP-DG(22:6(4Z,7Z,10Z,13Z,16Z,19Z)/16:1(9Z)); CL(20:4(5Z,8Z,11Z,14Z)/20:4(5Z,8Z,11Z,14Z)/22:6(4Z,7Z,10Z,13Z,16Z,19Z)/16:1(9Z)); Coenzyme A; Cytidine monophosphate; Cytidine triphosphate; Dihydroxyacetone phosphate; Glycerol 3-phosphate; Hydrogen Ion; LPA(20:4(5Z,8Z,11Z,14Z)/0:0); NAD; NADH; PA(20:4(5Z,8Z,11Z,14Z)/20:4(5Z,8Z,11Z,14Z)); PG(20:4(5Z,8Z,11Z,14Z)/20:4(5Z,8Z,11Z,14Z)); PGP(20:4(5Z,8Z,11Z,14Z)/20:4(5Z,8Z,11Z,14Z)); Phosphate; Pyrophosphate; Water